Citrate cycle (TCA cycle) in Streptomyces albus
Subsystem of KBase model GCF_000827005.1, a genome-scale metabolic model of Streptomyces albus. It holds 11 reactions and 12 genes.
The model file names no subsystems; reactions are grouped by the subsystem or pathway that their identifiers have in BiGG, VMH, KEGG or MetaCyc, so a group may be only a fragment of its pathway.

reaction | equation | compartment | EC | gene rule | PMID
rxn00248_c0: (S)-malate:NAD+ oxidoreductase | NAD + L-Malate ⇌ NADH + Oxaloacetate + H+ | cytosol | 1.1.1.299, 1.1.1.37 | SLNWT_RS21865 and SLNWT_RS05010 | -
rxn00256_c0: acetyl-CoA:oxaloacetate C-acetyltransferase (thioester-hydrolysing) | H2O + Acetyl-CoA + Oxaloacetate → CoA + H+ + Citrate | cytosol | 2.3.3.1, 2.3.3.16, 2.3.3.3 | SLNWT_RS06590 and SLNWT_RS23165 and SLNWT_RS19800 | -
rxn00974_c0: citrate hydro-lyase (cis-aconitate-forming) | Citrate ⇌ H2O + cis-Aconitate | cytosol | 4.2.1.3, 4.2.1.4 | SLNWT_RS03895 | -
rxn01388_c0: isocitrate hydro-lyase (cis-aconitate-forming) | Isocitrate ⇌ H2O + cis-Aconitate | cytosol | 4.2.1.3 | SLNWT_RS03895 | -
rxn00285_c0: Succinate:CoA ligase (ADP-forming) | ATP + CoA + Succinate ⇌ ADP + Phosphate + Succinyl-CoA | cytosol | 6.2.1.5 | SLNWT_RS21805 and SLNWT_RS21800 | -
rxn01872_c0: succinyl-CoA:enzyme N6-(dihydrolipoyl)lysine S-succinyltransferase | Succinyl-CoA + Dihydrolipoamide ⇌ CoA + S-Succinyldihydrolipoamide | cytosol | 2.3.1.61 | SLNWT_RS09335 | -
rxn02376_c0: 3-Carboxy-1-hydroxypropyl-ThPP:lipoamde | Lipoamide + 3-Carboxy-1-hydroxypropyl-ThPP ⇌ TPP + S-Succinyldihydrolipoamide | cytosol | 1.2.4.2 | SLNWT_RS09335 | -
rxn00441_c0: 2-Oxoglutarate:Thiamin diphosphate 2-oxidoreductase(decarboxylating | 2-Oxoglutarate + TPP + H+ → CO2 + 3-Carboxy-1-hydroxypropyl-ThPP | cytosol | 1.2.4.2 | SLNWT_RS09335 | -
rxn00799_c0: (S)-malate hydro-lyase (fumarate-forming) | L-Malate ⇌ H2O + Fumarate | cytosol | 4.2.1.2 | SLNWT_RS10705 or SLNWT_RS10730 | -
rxn01387_c0: Isocitrate:NADP+ oxidoreductase (decarboxylating) | NADP + Isocitrate ⇌ NADPH + H+ + Oxalosuccinate | cytosol | 1.1.1.42 | SLNWT_RS31575 | -
rxn00199_c0: oxalosuccinate carboxy-lyase (2-oxoglutarate-forming) | H+ + Oxalosuccinate → CO2 + 2-Oxoglutarate | cytosol | 1.1.1.42, 4.1.1.- | SLNWT_RS31575 | -

Genes: SLNWT_RS31575, SLNWT_RS09335, SLNWT_RS21865, SLNWT_RS05010, SLNWT_RS21805, SLNWT_RS21800, SLNWT_RS10705, SLNWT_RS10730, SLNWT_RS03895, SLNWT_RS06590, SLNWT_RS23165, SLNWT_RS19800